A KEGG organism pathway
Organism: Sporomusa ovata (Prokaryotes > Bacteria > other Bacillota > Sporomusa)
Genes are placed on KEGG's reference pathway by orthology. The organism may not use every step.
Only part of this genome's gene assignments is listed here. (part 6 of 6)

Further reactions
dGDP <=> dGTP. dGTP + Pyruvate <=> dGDP + Phosphoenolpyruvate (R01858, EC 2.7.1.40). Catalysed by pyruvate kinase: pyk_1.
dGDP <=> dGMP. ATP + dGMP <=> ADP + dGDP (R02090, EC 2.7.4.8). Catalysed by guanylate kinase: gmk_1, gmk_2.
dCDP <=> dCMP. ATP + dCMP <=> ADP + dCDP (R01665, EC 2.7.4.25). Catalysed by CMP/dCMP kinase: cmk.
L-Alanine <=> Pyruvate. L-Alanine + NAD+ + H2O <=> Pyruvate + Ammonia + NADH + H+ (R00396, EC 1.4.1.1). Catalysed by alanine dehydrogenase: ald_1 (SOV_00710), ald_2 (SOV_12640).
L-Alanine <=> D-Alanine (R00401, EC 5.1.1.1). Catalysed by alanine racemase: alr (SOV_00690).
Formylmethanofuran <=> Formate. Formylmethanofuran + H2O <=> Formate + Methanofuran (R08060, EC 1.2.7.12). Catalysed by formylmethanofuran dehydrogenase subunit E: SOV_07090, SOV_25890, SOV_50180.
Formate <=> CO2. Formate + NAD+ <=> H+ + CO2 + NADH (R00519, EC 1.17.1.9). Catalysed by formate dehydrogenase major subunit: gltD (SOV_14390); formate dehydrogenase subunit gamma: SOV_39460.
L-Citrulline <=> L-Arginine. L-Arginine + H2O <=> L-Citrulline + Ammonia (R00552, EC 3.5.3.6). Catalysed by arginine deiminase: SOV_33450.
D-Arginine <=> 5-Guanidino-2-oxopentanoate. D-Arginine + 2-Oxo acid <=> 5-Guanidino-2-oxopentanoate + D-Amino acid (R02924, EC 2.6.1.21). Catalysed by D-alanine transaminase: dat.
Indole <=> L-Tryptophan. L-Serine + Indole <=> L-Tryptophan + H2O (R00674, EC 4.2.1.20). Catalysed by tryptophan synthase alpha chain: trpA; tryptophan synthase beta chain: trpB_1; tryptophan synthase beta chain: trpB_2.
Pyridoxamine phosphate <=> Pyridoxamine. ATP + Pyridoxamine <=> ADP + Pyridoxamine phosphate (R02493, EC 2.7.1.35). Catalysed by pyridoxine kinase: pdxK_1, pdxK_2.
O-Phospho-L-serine <=> L-Cysteine. O-Phospho-L-serine + Hydrogen sulfide <=> L-Cysteine + Orthophosphate (R07274, EC 2.5.1.47). Catalysed by cysteine synthase: cysK1.
Thymine <=> Thymidine. Thymidine + Orthophosphate <=> Thymine + 2-Deoxy-D-ribose 1-phosphate (R01570, EC 2.4.2.2). Catalysed by pyrimidine-nucleoside phosphorylase: pdp; purine/pyrimidine-nucleoside phosphorylase: SOV_01870.
dTTP <=> dTMP. dTTP + H2O <=> dTMP + Diphosphate (R11323, EC 3.6.1.-). Catalysed by nucleoside triphosphate pyrophosphatase: maf.
Thymidine <=> dTMP. dTMP + H2O <=> Thymidine + Orthophosphate (R01569, EC 3.1.3.5). Catalysed by 5'/3'-nucleotidase: surE; 5'-nucleotidase / UDP-sugar diphosphatase: yhcR.
7,8-Diaminononanoate <=> 8-Amino-7-(carboxyamino)nonanoate. 7,8-Diaminononanoate + CO2 <=> 8-Amino-7-(carboxyamino)nonanoate (R12933, EC 6.3.3.3). Catalysed by dethiobiotin synthetase: bioD1.
Biotin <=> Biotinyl-5'-AMP. ATP + Biotin <=> Diphosphate + Biotinyl-5'-AMP (R01074, EC 6.3.4.15). Catalysed by BirA family transcriptional regulator, biotin operon repressor / biotin---[acetyl-CoA-carboxylase] ligase: birA (SOV_03340).
Biotinyl-5'-AMP <=> Holo-[carboxylase]. Biotinyl-5'-AMP + Apo-[carboxylase] <=> AMP + Holo-[carboxylase] (R05145, EC 6.3.4.15). Catalysed by BirA family transcriptional regulator, biotin operon repressor / biotin---[acetyl-CoA-carboxylase] ligase: birA.
Allantoate <=> (S)-Ureidoglycine. Allantoate + H2O <=> (S)-Ureidoglycine + Ammonia + CO2 (R02423, EC 3.5.3.9). Catalysed by allantoate deiminase: allC (SOV_12080).
Urea <=> HCO3-. Urea + 2 H2O <=> HCO3- + 2 Ammonia (R13420, EC 3.5.1.5). Catalysed by urease subunit alpha: ureC (SOV_38340); urease subunit beta: ureB (SOV_38350); urease subunit gamma: ureA (SOV_38360).
HCO3- <=> CO2. HCO3- + H+ <=> CO2 + H2O (R10092, EC 4.2.1.1). Catalysed by carbonic anhydrase: cynT (SOV_08680), mtcA1 (SOV_19260); carbonic anhydrase: SOV_27210.
S-Adenosyl-L-homocysteine <=> S-Inosyl-L-homocysteine. S-Adenosyl-L-homocysteine + H2O <=> S-Inosyl-L-homocysteine + Ammonia (R00193, EC 3.5.4.28). Catalysed by 5-methylthioadenosine/S-adenosylhomocysteine deaminase: mtaD_1, mtaD_2.
Reduced FMN <=> Prenylated FMNH2. Dimethylallyl phosphate + Reduced FMN <=> Prenylated FMNH2 + Orthophosphate (R11225, EC 2.5.1.129). Catalysed by flavin prenyltransferase: pad1.
Methylamine <=> N-Methyl-L-glutamate. Methylamine + L-Glutamate <=> Ammonia + N-Methyl-L-glutamate (R01586, EC 2.1.1.21). Catalysed by methylamine---glutamate N-methyltransferase subunit C: gltB_3 (SOV_43540).
Trimethylamine <=> Betaine. Acetyl phosphate + Trimethylamine + Thioredoxin disulfide + H2O <=> Betaine + Orthophosphate + Thioredoxin (R07228, EC 1.21.4.4). Catalysed by glycine/sarcosine/betaine reductase complex component A: grdA_1 (SOV_46530), grdA1_1 (SOV_46610), grdA1_2 (SOV_46660); glycine/sarcosine/betaine reductase complex component C subunit alpha: grdD_1 (SOV_46510), grdD_2 (SOV_46640); glycine/sarcosine/betaine reductase complex component C subunit beta: grdC_1 (SOV_46520), grdC_2 (SOV_46650); betaine reductase complex component B subunit alpha: grdI (SOV_46490); betaine reductase complex component B subunit beta: grdH (SOV_46470).
Molybdoenzyme molybdenum cofactor <=> Cytidylyl molybdenum cofactor. Molybdoenzyme molybdenum cofactor + CTP <=> Cytidylyl molybdenum cofactor + Diphosphate (R11582, EC 2.7.7.76). Catalysed by molybdenum cofactor cytidylyltransferase: pucB (SOV_41840).
5-Oxoproline <=> L-Glutamate. ATP + 5-Oxoproline + 2 H2O <=> ADP + Orthophosphate + L-Glutamate (R00251, EC 3.5.2.9). Catalysed by 5-oxoprolinase (ATP-hydrolysing) subunit A: SOV_45120.
Propanoate <=> Propanoyl phosphate. ATP + Propanoate <=> ADP + Propanoyl phosphate (R01353, EC 2.7.2.1). Catalysed by acetate kinase: ackA.
D-Tagatose 6-phosphate <=> D-Tagatose 1,6-bisphosphate. D-Tagatose 6-phosphate + ATP <=> D-Tagatose 1,6-bisphosphate + ADP (R03236, EC 2.7.1.11). Catalysed by 6-phosphofructokinase 1: pfkA; ATP-dependent phosphofructokinase / diphosphate-dependent phosphofructokinase: pfkA1, pfp.
D-Tagatose 6-phosphate <=> D-Tagatose 1,6-bisphosphate. CTP + D-Tagatose 6-phosphate <=> CDP + D-Tagatose 1,6-bisphosphate (R03237, EC 2.7.1.11). Catalysed by 6-phosphofructokinase 1: pfkA.
D-Tagatose 6-phosphate <=> D-Tagatose 1,6-bisphosphate. UTP + D-Tagatose 6-phosphate <=> UDP + D-Tagatose 1,6-bisphosphate (R03238, EC 2.7.1.11). Catalysed by 6-phosphofructokinase 1: pfkA.
D-Tagatose 6-phosphate <=> D-Tagatose 1,6-bisphosphate. ITP + D-Tagatose 6-phosphate <=> IDP + D-Tagatose 1,6-bisphosphate (R03239, EC 2.7.1.11). Catalysed by 6-phosphofructokinase 1: pfkA.
Glycerone <=> Glycerone phosphate. Phosphoenolpyruvate + Glycerone <=> Pyruvate + Glycerone phosphate (R01012, EC 2.7.1.121). Catalysed by phosphoenolpyruvate---glycerone phosphotransferase subunit DhaK: dhaK (SOV_52710); phosphoenolpyruvate---glycerone phosphotransferase subunit DhaL: dhaL (SOV_52700).
Putrescine <=> 4-Aminobutyraldehyde. Putrescine + 2-Oxoglutarate <=> 4-Aminobutyraldehyde + L-Glutamate (R01155, EC 2.6.1.82). Catalysed by putrescine aminotransferase: patA_1.
Carboxyspermidine <=> Spermidine. Carboxyspermidine <=> Spermidine + CO2 (R09081, EC 4.1.1.96). Catalysed by carboxynorspermidine decarboxylase: nspC.
3,4-Dihydroxymandelaldehyde <=> 3,4-Dihydroxyphenylethyleneglycol. 3,4-Dihydroxyphenylethyleneglycol + NAD+ <=> 3,4-Dihydroxymandelaldehyde + NADH + H+ (R04880, EC 1.1.1.1). Catalysed by alcohol dehydrogenase: dhaT (SOV_08810), adhB_1 (SOV_12350), adhB_2 (SOV_37950), adhB_3 (SOV_37960).
Creatinine <=> Creatine. Creatinine + H2O <=> Creatine (R01884, EC 3.5.2.10). Catalysed by creatinine amidohydrolase: crnA (SOV_44750).
Creatinine <=> N-Methylhydantoin. Creatinine + H2O <=> N-Methylhydantoin + Ammonia (R02922, EC 3.5.4.21). Catalysed by cytosine/creatinine deaminase: codA.
3'-Phosphoadenylyl sulfate <=> Adenylyl sulfate. 3'-Phosphoadenylyl sulfate + H2O <=> Adenylyl sulfate + Orthophosphate (R00508, EC 3.1.3.7). Catalysed by bifunctional oligoribonuclease and PAP phosphatase NrnA: nrnA_1 (SOV_18880).
sn-Glycerol 3-phosphate <=> Glycerone phosphate. sn-Glycerol 3-phosphate + NAD+ <=> Glycerone phosphate + NADH + H+ (R00842, EC 1.1.1.94). Catalysed by glycerol-3-phosphate dehydrogenase (NAD(P)+): gpsA (SOV_24720).
sn-Glycerol 3-phosphate <=> Glycerone phosphate. sn-Glycerol 3-phosphate + NADP+ <=> Glycerone phosphate + NADPH + H+ (R00844, EC 1.1.1.94). Catalysed by glycerol-3-phosphate dehydrogenase (NAD(P)+): gpsA.
sn-Glycerol 3-phosphate <=> 1-Acyl-sn-glycerol 3-phosphate. Acyl phosphate + sn-Glycerol 3-phosphate <=> 1-Acyl-sn-glycerol 3-phosphate + Orthophosphate (R12241, EC 2.3.1.275). Catalysed by acyl phosphate:glycerol-3-phosphate acyltransferase: plsY (SOV_24710).
1,2-Diacyl-sn-glycerol <=> Phosphatidate. ATP + 1,2-Diacyl-sn-glycerol <=> ADP + Phosphatidate (R02240, EC 2.7.1.107). Catalysed by diacylglycerol kinase (ATP): dgkA (SOV_20290).
1,2-Diacyl-sn-glycerol <=> 3-D-Glucosyl-1,2-diacylglycerol. UDP-glucose + 1,2-Diacyl-sn-glycerol <=> UDP + 3-D-Glucosyl-1,2-diacylglycerol (R02689, EC 2.4.1.315). Catalysed by processive 1,2-diacylglycerol beta-glucosyltransferase: ugtP_1 (SOV_03180), ugtP_2 (SOV_18200), ugtP_3 (SOV_30990).
3-D-Glucosyl-1,2-diacylglycerol <=> Diglucosyldiacylglycerol. 3-D-Glucosyl-1,2-diacylglycerol + UDP-glucose <=> Diglucosyldiacylglycerol + UDP (R04377, EC 2.4.1.315). Catalysed by processive 1,2-diacylglycerol beta-glucosyltransferase: ugtP_1, ugtP_2, ugtP_3.
[Glycine cleavage system H]-N6-octanoyl-L-lysine <=> Dihydrolipoylprotein (R12691). Catalysed by lipoyl synthase: SOV_12510.
N-Acetyl-D-glucosamine 6-phosphate <=> N-Acetylmuramic acid 6-phosphate. (R)-Lactate + N-Acetyl-D-glucosamine 6-phosphate <=> N-Acetylmuramic acid 6-phosphate + H2O (R08555, EC 4.2.1.126). Catalysed by N-acetylmuramic acid 6-phosphate etherase: murQ (SOV_45030).
Phosphatidylglycerophosphate <=> Phosphatidylglycerol. Phosphatidylglycerophosphate + H2O <=> Phosphatidylglycerol + Orthophosphate (R02029, EC 3.1.3.27). Catalysed by phosphatidylglycerophosphatase: SOV_15980.
D-Glucose 6-phosphate <=> D-Glucose. ATP + D-Glucose <=> ADP + D-Glucose 6-phosphate (R00299, EC 2.7.1.1). Catalysed by hexokinase: SOV_37160.
D-Glucose 6-phosphate <=> D-Fructose 6-phosphate (R00771, EC 5.3.1.9). Catalysed by glucose-6-phosphate isomerase: pgi.
D-Glucose 6-phosphate <=> 1D-myo-Inositol 3-phosphate (R07324, EC 5.5.1.4). Catalysed by myo-inositol-1-phosphate synthase: SOV_32810.
D-Ornithine <=> 5-Amino-2-oxopentanoic acid. D-Ornithine + 2-Oxo acid <=> 5-Amino-2-oxopentanoic acid + D-Amino acid (R02459, EC 2.6.1.21). Catalysed by D-alanine transaminase: dat.
Cys-Gly <=> Glycine + L-Cysteine. Cys-Gly + H2O <=> L-Cysteine + Glycine (R00899, EC 3.4.11.1). Catalysed by leucyl aminopeptidase: pepA (SOV_27720).
R-S-Cysteinylglycine <=> S-Substituted L-cysteine. R-S-Cysteinylglycine + H2O <=> S-Substituted L-cysteine + Glycine (R04951, EC 3.4.11.1). Catalysed by leucyl aminopeptidase: pepA.
L-Fuculose 1-phosphate <=> Glycerone phosphate. L-Fuculose 1-phosphate <=> Glycerone phosphate + (S)-Lactaldehyde (R02262, EC 4.1.2.17). Catalysed by L-fuculose-phosphate aldolase: fucA.
Nitroalkane <=> Nitrite. Ethylnitronate + Oxygen + Reduced FMN <=> Acetaldehyde + Nitrite + FMN + H2O (R00025, EC 1.13.12.16). Catalysed by nitronate monooxygenase: SOV_17700.
L-Asparagine <=> L-Aspartate. L-Asparagine + H2O <=> L-Aspartate + Ammonia (R00485, EC 3.5.1.1). Catalysed by L-asparaginase: ansB (SOV_06910).
L-Asparagine <=> L-Aspartate. ATP + L-Aspartate + L-Glutamine + H2O <=> AMP + Diphosphate + L-Asparagine + L-Glutamate (R00578, EC 6.3.5.4). Catalysed by asparagine synthase (glutamine-hydrolysing): asnO (SOV_07740).
ITP <=> IMP. ITP + H2O <=> IMP + Diphosphate (R00720, EC 3.6.1.66). Catalysed by XTP/dITP diphosphohydrolase: rdgB.
ITP <=> IDP. ATP + IDP <=> ADP + ITP (R00722, EC 2.7.4.6). Catalysed by nucleoside-diphosphate kinase: ndk.
Ethanol <=> Acetaldehyde. Ethanol + NAD+ <=> Acetaldehyde + NADH + H+ (R00754, EC 1.1.1.1). Catalysed by alcohol dehydrogenase: dhaT, adhB_1, adhB_2, adhB_3.
Dolichyl phosphate D-mannose <=> GDP-mannose + Dolichyl phosphate. GDP-mannose + Dolichyl phosphate <=> GDP + Dolichyl phosphate D-mannose (R01009, EC 2.4.1.83). Catalysed by dolichol-phosphate mannosyltransferase: SOV_09900.
ADP-ribose <=> D-Ribose 5-phosphate. ADP-ribose + H2O <=> AMP + D-Ribose 5-phosphate (R01054, EC 3.6.1.13, 3.6.1.-). Catalysed by ADP-ribose diphosphatase: nudF (SOV_21940).
Butanal <=> Butanoyl-CoA. Butanal + CoA + NAD+ <=> Butanoyl-CoA + NADH + H+ (R01172, EC 1.2.1.10). Catalysed by acetaldehyde dehydrogenase: bphJ.
Butanoylphosphate <=> Butanoyl-CoA. Butanoyl-CoA + Orthophosphate <=> CoA + Butanoylphosphate (R01174, EC 2.3.1.19). Catalysed by phosphate butyryltransferase: pta (SOV_14090).
O-Acetyl-L-homoserine <=> L-Homocysteine. O-Acetyl-L-homoserine + Hydrogen sulfide <=> L-Homocysteine + Acetate (R01287, EC 2.5.1.49). Catalysed by O-acetylhomoserine (thiol)-lyase: mdeA.
5-Methylcytosine <=> Thymine. 5-Methylcytosine + H2O <=> Thymine + Ammonia (R01411, EC 3.5.4.1). Catalysed by cytosine/creatinine deaminase: codA.
2-Dehydro-3-deoxy-D-xylonate <=> Pyruvate. 2-Dehydro-3-deoxy-D-xylonate <=> Pyruvate + Glycolaldehyde (R01782, EC 4.1.2.28). Catalysed by 2-dehydro-3-deoxy-D-pentonate aldolase: yagE (SOV_06310).
Cob(I)alamin <=> Cobamide coenzyme. ATP + Cob(I)alamin <=> Triphosphate + Cobamide coenzyme (R01492, EC 2.5.1.17). Catalysed by cob(I)alamin adenosyltransferase: yvqK; cob(I)alamin adenosyltransferase: cobO_1, cobO_2.
Deoxycytidine <=> dCMP. dCMP + H2O <=> Deoxycytidine + Orthophosphate (R01664, EC 3.1.3.5). Catalysed by 5'/3'-nucleotidase: surE; 5'-nucleotidase / UDP-sugar diphosphatase: yhcR.
Butanoylphosphate <=> Butanoic acid. ATP + Butanoic acid <=> ADP + Butanoylphosphate (R01688, EC 2.7.2.7). Catalysed by butyrate kinase: buk2_2 (SOV_21920).
(R)-S-Lactoylglutathione <=> (R)-Lactate. (R)-S-Lactoylglutathione + H2O <=> Glutathione + (R)-Lactate (R01736, EC 3.1.2.6). Catalysed by hydroxyacylglutathione hydrolase: SOV_21360.
O-Acetyl-L-homoserine <=> L-Homoserine. Acetyl-CoA + L-Homoserine <=> CoA + O-Acetyl-L-homoserine (R01776, EC 2.3.1.31). Catalysed by homoserine O-succinyltransferase/O-acetyltransferase: metA.
D-Glucosamine <=> D-Glucosamine 6-phosphate. ATP + D-Glucosamine <=> ADP + D-Glucosamine 6-phosphate (R01961, EC 2.7.1.1). Catalysed by hexokinase: SOV_37160.
O-Acetyl-L-homoserine <=> L-Homocysteine. O-Acetyl-L-homoserine + Thiosulfate + Thioredoxin + H+ <=> L-Homocysteine + Sulfite + Thioredoxin disulfide + Acetate (R02026). Catalysed by cystathionine gamma-synthase: mccB; O-acetylhomoserine (thiol)-lyase: mdeA.
Nicotinamide-beta-riboside <=> Nicotinamide D-ribonucleotide. Nicotinamide D-ribonucleotide + H2O <=> Nicotinamide-beta-riboside + Orthophosphate (R02323, EC 3.1.3.5). Catalysed by 5'/3'-nucleotidase: surE; 5'-nucleotidase / UDP-sugar diphosphatase: yhcR.
Nicotinamide D-ribonucleotide <=> NAD+. NAD+ + H2O <=> AMP + Nicotinamide D-ribonucleotide (R00103, EC 3.6.1.22). Catalysed by NAD+ diphosphatase: nudC.
Nicotinamide D-ribonucleotide <=> NAD+. ATP + Nicotinamide D-ribonucleotide <=> Diphosphate + NAD+ (R00137, EC 2.7.7.18). Catalysed by nicotinate-nucleotide adenylyltransferase: nadD_1, nadD_2.
Deoxycytidine <=> Deoxyuridine. Deoxycytidine + H2O <=> Deoxyuridine + Ammonia (R02485, EC 3.5.4.5). Catalysed by cytidine deaminase: cdd.
Deoxyuridine <=> dUMP. dUMP + H2O <=> Deoxyuridine + Orthophosphate (R02102, EC 3.1.3.5). Catalysed by 5'/3'-nucleotidase: surE; 5'-nucleotidase / UDP-sugar diphosphatase: yhcR.
Deoxyuridine <=> Uracil. Deoxyuridine + Orthophosphate <=> Uracil + 2-Deoxy-D-ribose 1-phosphate (R02484, EC 2.4.2.2). Catalysed by pyrimidine-nucleoside phosphorylase: pdp.
beta-D-Fructose 6-phosphate <=> alpha-D-Glucose 6-phosphate. alpha-D-Glucose 6-phosphate <=> beta-D-Fructose 6-phosphate (R02740, EC 5.3.1.9). Catalysed by glucose-6-phosphate isomerase: pgi.
2-Deoxy-D-ribose 1-phosphate <=> 2-Deoxy-D-ribose 5-phosphate (R02749, EC 5.4.2.7). Catalysed by phosphopentomutase: deoB.
2-Deoxy-D-ribose 5-phosphate <=> D-Glyceraldehyde 3-phosphate. 2-Deoxy-D-ribose 5-phosphate <=> D-Glyceraldehyde 3-phosphate + Acetaldehyde (R01066, EC 4.1.2.4). Catalysed by deoxyribose-phosphate aldolase: deoC (SOV_45770).
3-Oxoacyl-[acyl-carrier protein] <=> (3R)-3-Hydroxyacyl-[acyl-carrier protein]. (3R)-3-Hydroxyacyl-[acyl-carrier protein] + NADP+ <=> 3-Oxoacyl-[acyl-carrier protein] + NADPH + H+ (R02767, EC 1.1.1.100). Catalysed by 3-oxoacyl-[acyl-carrier protein] reductase: fabG.
(3R)-3-Hydroxyacyl-[acyl-carrier protein] <=> trans-2,3-Dehydroacyl-[acyl-carrier protein]. (3R)-3-Hydroxyacyl-[acyl-carrier protein] <=> trans-2,3-Dehydroacyl-[acyl-carrier protein] + H2O (R10208, EC 4.2.1.59). Catalysed by 3-hydroxyacyl-[acyl-carrier-protein] dehydratase: fabZ.
UDP-N-acetylmuramoyl-L-alanine <=> UDP-N-acetylmuramoyl-L-alanyl-D-glutamate. ATP + UDP-N-acetylmuramoyl-L-alanine + D-Glutamate <=> ADP + Orthophosphate + UDP-N-acetylmuramoyl-L-alanyl-D-glutamate (R02783, EC 6.3.2.9). Catalysed by UDP-N-acetylmuramoylalanine--D-glutamate ligase: murD (SOV_16650).
UDP-N-acetylmuramoyl-L-alanyl-gamma-D-glutamyl-L-lysine <=> UDPMurNAc(oyl-L-Ala-D-gamma-Glu-L-Lys-D-Ala-D-Ala). ATP + UDP-N-acetylmuramoyl-L-alanyl-gamma-D-glutamyl-L-lysine + D-Alanyl-D-alanine <=> ADP + Orthophosphate + UDPMurNAc(oyl-L-Ala-D-gamma-Glu-L-Lys-D-Ala-D-Ala) (R04573, EC 6.3.2.10). Catalysed by UDP-N-acetylmuramoyl-tripeptide--D-alanyl-D-alanine ligase: murF.
UDPMurNAc(oyl-L-Ala-D-gamma-Glu-L-Lys-D-Ala-D-Ala) <=> MurAc(oyl-L-Ala-D-gamma-Glu-L-Lys-D-Ala-D-Ala)-diphospho-undecaprenol. UDPMurNAc(oyl-L-Ala-D-gamma-Glu-L-Lys-D-Ala-D-Ala) + di-trans,poly-cis-Undecaprenyl phosphate <=> UMP + MurAc(oyl-L-Ala-D-gamma-Glu-L-Lys-D-Ala-D-Ala)-diphospho-undecaprenol (R05629, EC 2.7.8.13). Catalysed by phospho-N-acetylmuramoyl-pentapeptide-transferase: mraY.
MurAc(oyl-L-Ala-D-gamma-Glu-L-Lys-D-Ala-D-Ala)-diphospho-undecaprenol <=> Undecaprenyl-diphospho-N-acetylmuramoyl-(N-acetylglucosamine)-L-alanyl-gamma-D-glutamyl-L-lysyl-D-alanyl-D-alanine. MurAc(oyl-L-Ala-D-gamma-Glu-L-Lys-D-Ala-D-Ala)-diphospho-undecaprenol + UDP-N-acetyl-alpha-D-glucosamine <=> Undecaprenyl-diphospho-N-acetylmuramoyl-(N-acetylglucosamine)-L-alanyl-gamma-D-glutamyl-L-lysyl-D-alanyl-D-alanine + UDP (R05662, EC 2.4.1.227). Catalysed by UDP-N-acetylglucosamine--N-acetylmuramyl-(pentapeptide) pyrophosphoryl-undecaprenol N-acetylglucosamine transferase: murG.
XTP <=> Xanthosine 5'-phosphate. XTP + H2O <=> Xanthosine 5'-phosphate + Diphosphate (R02720, EC 3.6.1.66). Catalysed by XTP/dITP diphosphohydrolase: rdgB.
Pantetheine <=> Pantetheine 4'-phosphate. ATP + Pantetheine <=> ADP + Pantetheine 4'-phosphate (R02971, EC 2.7.1.33). Catalysed by type III pantothenate kinase: coaX.
UDP-N-acetylmuramoyl-L-alanine <=> UDP-N-acetylmuramate. ATP + UDP-N-acetylmuramate + L-Alanine <=> ADP + Orthophosphate + UDP-N-acetylmuramoyl-L-alanine (R03193, EC 6.3.2.8). Catalysed by UDP-N-acetylmuramate--alanine ligase: murC (SOV_16680).
O-Acetyl-L-homoserine <=> L-Cystathionine. O-Acetyl-L-homoserine + L-Cysteine <=> L-Cystathionine + Acetate (R03217, EC 2.5.1.48). Catalysed by cystathionine gamma-synthase: mccB.
2-Carboxy-2,5-dihydro-5-oxofuran-2-acetate <=> 2-Oxo-2,3-dihydrofuran-5-acetate. 2-Carboxy-2,5-dihydro-5-oxofuran-2-acetate <=> 2-Oxo-2,3-dihydrofuran-5-acetate + CO2 (R03470, EC 4.1.1.44). Catalysed by 4-carboxymuconolactone decarboxylase: SOV_10290.
3'-AMP <=> Adenosine. 3'-AMP + H2O <=> Adenosine + Orthophosphate (R01562, EC 3.1.3.6). Catalysed by 5'/3'-nucleotidase: surE.
3'-UMP <=> Uridine. 3'-UMP + H2O <=> Uridine + Orthophosphate (R01877, EC 3.1.3.6). Catalysed by 5'/3'-nucleotidase: surE.
Carbamate <=> Carbamoyl phosphate. ATP + Carbamate <=> ADP + Carbamoyl phosphate (R01395, EC 6.3.5.5). Catalysed by carbamoyl-phosphate synthase large subunit: carB; carbamoyl-phosphate synthase small subunit: carA.
D-Allose 6-phosphate <=> D-Allulose 6-phosphate (R09030, EC 5.3.1.6). Catalysed by ribose 5-phosphate isomerase B: ywlF.
Hydrogen selenide <=> Selenophosphoric acid. ATP + Hydrogen selenide + H2O <=> AMP + Selenophosphoric acid + Orthophosphate (R03595, EC 2.7.9.3). Catalysed by selenide, water dikinase: selD_1 (SOV_46590), selD_2 (SOV_52880).
Selenophosphoric acid <=> L-Selenocysteinyl-tRNA(Sec). L-Seryl-tRNA(Sec) + Selenophosphoric acid <=> L-Selenocysteinyl-tRNA(Sec) + Orthophosphate (R08219, EC 2.9.1.1). Catalysed by L-seryl-tRNA(Ser) seleniumtransferase: selA_1 (SOV_46500), selA_2 (SOV_53000).
Glutaminyl-tRNA <=> L-Glutamine. ATP + L-Glutamine + tRNA(Gln) <=> AMP + Diphosphate + Glutaminyl-tRNA (R03652, EC 6.1.1.18). Catalysed by glutaminyl-tRNA synthetase: glnS (SOV_36860).
Glutaminyl-tRNA <=> L-Glutamyl-tRNA(Gln). Glutaminyl-tRNA + L-Glutamate + Orthophosphate + ADP <=> L-Glutamyl-tRNA(Gln) + L-Glutamine + ATP + H2O (R03905, EC 6.3.5.7). Catalysed by aspartyl-tRNA(Asn)/glutamyl-tRNA(Gln) amidotransferase subunit A: gatA (SOV_36320); aspartyl-tRNA(Asn)/glutamyl-tRNA(Gln) amidotransferase subunit B: gatB (SOV_36310); aspartyl-tRNA(Asn)/glutamyl-tRNA(Gln) amidotransferase subunit C: gatC (SOV_36330).
L-Glutamyl-tRNA(Gln) <=> L-Glutamate. ATP + L-Glutamate + tRNA(Gln) <=> AMP + Diphosphate + L-Glutamyl-tRNA(Gln) (R03651, EC 6.1.1.24). Catalysed by nondiscriminating glutamyl-tRNA synthetase: gltX.
3'-CMP <=> Cytidine. 3'-CMP + H2O <=> Cytidine + Orthophosphate (R02370, EC 3.1.3.6). Catalysed by 5'/3'-nucleotidase: surE.
L-Selenocysteine <=> L-Selenocystathionine. O-Phosphorylhomoserine + L-Selenocysteine <=> L-Selenocystathionine + Orthophosphate (R04944, EC 2.5.1.48). Catalysed by cystathionine gamma-synthase: mccB.
L-Selenocystathionine <=> Selenohomocysteine. L-Selenocystathionine + H2O <=> Selenohomocysteine + Ammonia + Pyruvate (R04941, EC 4.4.1.13). Catalysed by cysteine-S-conjugate beta-lyase: patB_1, patB_2.
Selenohomocysteine <=> L-Selenomethionine. Selenohomocysteine + 5-Methyltetrahydropteroyltri-L-glutamate <=> L-Selenomethionine + Tetrahydropteroyltri-L-glutamate (R09365, EC 2.1.1.13). Catalysed by 5-methyltetrahydrofolate--homocysteine methyltransferase: acsE_1, metH_9, acsE_4, acsE_5, acsE_6, metH_17.
L-Selenomethionine <=> Selenomethionyl-tRNA(Met). ATP + L-Selenomethionine + tRNA(Met) <=> AMP + Diphosphate + Selenomethionyl-tRNA(Met) (R04773, EC 6.1.1.10). Catalysed by methionyl-tRNA synthetase: metG (SOV_01980).
L-Selenocysteine <=> L-Selenocystathionine. O-Succinyl-L-homoserine + L-Selenocysteine <=> L-Selenocystathionine + Succinate (R04946, EC 2.5.1.48). Catalysed by cystathionine gamma-synthase: mccB.
Guanosine 3'-phosphate <=> Guanosine. Guanosine 3'-phosphate + H2O <=> Guanosine + Orthophosphate (R02148, EC 3.1.3.6). Catalysed by 5'/3'-nucleotidase: surE.
trans-3-Chloroallyl aldehyde <=> trans-3-Chloro-2-propene-1-ol. trans-3-Chloro-2-propene-1-ol + NAD+ <=> trans-3-Chloroallyl aldehyde + NADH + H+ (R05233, EC 1.1.1.1). Catalysed by alcohol dehydrogenase: dhaT, adhB_1, adhB_2, adhB_3.
cis-3-Chloroallyl aldehyde <=> cis-3-Chloro-2-propene-1-ol. cis-3-Chloro-2-propene-1-ol + NAD+ <=> cis-3-Chloroallyl aldehyde + NADH + H+ (R05234, EC 1.1.1.1). Catalysed by alcohol dehydrogenase: dhaT, adhB_1, adhB_2, adhB_3.
Cobalt-precorrin 3 <=> Cobalt-precorrin 4. Cobalt-precorrin 3 + S-Adenosyl-L-methionine <=> Cobalt-precorrin 4 + S-Adenosyl-L-homocysteine (R05809, EC 2.1.1.131). Catalysed by precorrin-3B C17-methyltransferase / cobalt-factor III methyltransferase: cbiH.
L-Allothreonine <=> Glycine. L-Allothreonine <=> Glycine + Acetaldehyde (R06171, EC 4.1.2.48). Catalysed by threonine aldolase: ltaE.
(R)-Lipoate <=> Lipoyl-AMP. ATP + (R)-Lipoate <=> Diphosphate + Lipoyl-AMP (R07770, EC 6.3.1.20). Catalysed by lipoate---protein ligase: lipM_2, lplJ, lplA.
(S)-2-Aminobutanoate <=> 2-Oxobutanoate. (S)-2-Aminobutanoate + 2-Oxoglutarate <=> 2-Oxobutanoate + L-Glutamate (R10991, EC 2.6.1.42). Catalysed by branched-chain amino acid aminotransferase: ilvK, ilvE_1, ilvE_2.
(R)-Lipoate <=> Enzyme N6-(lipoyl)lysine. ATP + (R)-Lipoate + [Lipoyl-carrier protein]-L-lysine <=> Protein N6-(lipoyl)lysine + AMP + Diphosphate (R11143, EC 6.3.1.20). Catalysed by lipoate---protein ligase: lipM_2, lplJ, lplA.
H. pylori KDO2-lipid IVA <=> Stearoyl-KDO2-lipid IVA. Octadecanoyl-[acyl-carrier protein] + H. pylori KDO2-lipid IVA <=> Stearoyl-KDO2-lipid IVA + Acyl-carrier protein (R12193, EC 2.3.1.-). Catalysed by Kdo2-lipid IVA lauroyltransferase/acyltransferase: SOV_41010, htrB.
Acyl-[acyl-carrier protein] <=> Acyl phosphate. Acyl-[acyl-carrier protein] + Orthophosphate <=> Acyl phosphate + Acyl-carrier protein (R12240, EC 2.3.1.274). Catalysed by phosphate acyltransferase: plsX (SOV_17640).
(R)-Lipoate <=> Lipoylprotein. ATP + (R)-Lipoate + Glycine cleavage system H <=> Lipoylprotein + AMP + Diphosphate (R12433, EC 6.3.1.20). Catalysed by lipoate---protein ligase: lipM_2, lplJ, lplA.
Dihydrolipoate <=> Dihydrolipoyl-AMP. ATP + Dihydrolipoate <=> Dihydrolipoyl-AMP + Diphosphate (R12434). Catalysed by lipoate---protein ligase: lipM_2, lplJ, lplA.
Acyl-[acyl-carrier protein] + Malonyl-[acyl-carrier protein] <=> 3-Oxoacyl-[acyl-carrier protein] + CO2 + Acyl-carrier protein (R02768, EC 2.3.1.179). Catalysed by 3-oxoacyl-[acyl-carrier-protein] synthase II: fabF.

Other genes on the map
atpB (SOV_41520): F-type H+-transporting ATPase subunit a [K02108]
atpF (SOV_41500): F-type H+-transporting ATPase subunit b [K02109]
atpE (SOV_41510): F-type H+-transporting ATPase subunit c [K02110]
atpA (SOV_41480): (GenBank) ATP synthase subunit alpha [K02111; EC 7.1.2.2, 7.2.2.1]
atpD (SOV_41460): (GenBank) ATP synthase subunit beta [K02112; EC 7.1.2.2, 7.2.2.1]
atpH (SOV_41490): F-type H+-transporting ATPase subunit delta [K02113]
atpC (SOV_41450): F-type H+-transporting ATPase subunit epsilon [K02114]
atpG (SOV_41470): F-type H+-transporting ATPase subunit gamma [K02115]
rfaQ_1 (SOV_13520): (GenBank) Lipopolysaccharide core heptosyltransferase RfaQ [K02841; EC 2.4.99.23]
rfaQ_2 (SOV_40860): (GenBank) Lipopolysaccharide core heptosyltransferase RfaQ [K02841; EC 2.4.99.23]
yjlD (SOV_31360): (GenBank) NADH dehydrogenase-like protein YjlD [K03885; EC 1.6.5.9]
pbpA (SOV_26800): penicillin-binding protein A [K05364]
pbpF_1 (SOV_21080): (GenBank) Penicillin-binding protein 1F [K05366; EC 2.4.99.28, 3.4.16.4]
spoVD_2 (SOV_14850): (GenBank) Stage V sporulation protein D [K05515; EC 3.4.16.4]
spoVD_5 (SOV_44850): (GenBank) Stage V sporulation protein D [K05515; EC 3.4.16.4]
spoVD_6 (SOV_45960): (GenBank) Stage V sporulation protein D [K05515; EC 3.4.16.4]
dacB_1 (SOV_00730): (GenBank) D-alanyl-D-alanine carboxypeptidase DacB precursor [K07258; EC 3.4.16.4]
dacF (SOV_22010): (GenBank) D-alanyl-D-alanine carboxypeptidase DacF precursor [K07258; EC 3.4.16.4]
dacB_2 (SOV_24500): (GenBank) D-alanyl-D-alanine carboxypeptidase DacB precursor [K07258; EC 3.4.16.4]
spoVD_1 (SOV_00630): stage V sporulation protein D (sporulation-specific penicillin-binding protein) [K08384]
spoVD_3 (SOV_16610): stage V sporulation protein D (sporulation-specific penicillin-binding protein) [K08384]
spoVD_4 (SOV_21610): stage V sporulation protein D (sporulation-specific penicillin-binding protein) [K08384]

This pathway is Metabolic pathways - Sporomusa ovata.
KEGG pathway sova01100

Modules complete in this genome
Lysine biosynthesis, DAP aminotransferase pathway, aspartate => lysine (M00527)
Valine/isoleucine biosynthesis, pyruvate => valine / 2-oxobutanoate => isoleucine (M00019)
Serine biosynthesis, glycerate-3P => serine (M00020)
Cysteine biosynthesis, serine => cysteine (M00021)
Shikimate pathway, phosphoenolpyruvate + erythrose-4P => chorismate (M00022)
Tryptophan biosynthesis, chorismate => tryptophan (M00023)
C10-C20 isoprenoid biosynthesis, bacteria (M00364)
Histidine biosynthesis, PRPP => histidine (M00026)
Ornithine biosynthesis, glutamate => ornithine (M00028)
Adenine ribonucleotide biosynthesis, IMP => ADP,ATP (M00049)
Guanine ribonucleotide biosynthesis, IMP => GDP,GTP (M00050)
Pyrimidine ribonucleotide biosynthesis, UMP => UDP/UTP,CDP/CTP (M00052)
Polyamine biosynthesis, arginine => ornithine => putrescine (M00134)
beta-Oxidation, acyl-CoA synthesis (M00086)
CMP-KDO biosynthesis, ribulose-5P => CMP-KDO (M00063)
C1-unit interconversion, prokaryotes (M00140)
Histidine degradation, histidine => N-formiminoglutamate => glutamate (M00045)
Citrate cycle, first carbon oxidation, oxaloacetate => 2-oxoglutarate (M00010)
Glycolysis, core module involving three-carbon compounds (M00002)
Gluconeogenesis, oxaloacetate => fructose-6P (M00003)
PRPP biosynthesis, ribose-5P => PRPP (M00005)
Glycolysis (Embden-Meyerhof pathway), glucose => pyruvate (M00001)
NAD biosynthesis, aspartate => quinolinate => NAD (M00115)
Reductive acetyl-CoA pathway (Wood-Ljungdahl pathway) (M00377)
Pentose phosphate pathway, non-oxidative phase, fructose-6P => ribose-5P (M00007)
Proline biosynthesis, glutamate => proline (M00015)
Methionine biosynthesis, aspartate => homoserine => methionine (M00017)
Threonine biosynthesis, aspartate => homoserine => threonine (M00018)
Coenzyme A biosynthesis, pantothenate => CoA (M00120)
C5 isoprenoid biosynthesis, non-mevalonate pathway (M00096)
UDP-Glc biosynthesis, Glc => UDP-Glc (M00549)
Glycine cleavage system (M00621)
Isoleucine biosynthesis, threonine => 2-oxobutanoate => isoleucine (M00570)
F-type ATPase, prokaryotes and chloroplasts (M00157)
Phosphate acetyltransferase-acetate kinase pathway, acetyl-CoA => acetate (M00579)
Leucine biosynthesis, 2-oxoisovalerate => 2-oxoisocaproate (M00432)
Fatty acid biosynthesis, elongation (M00083)
Pyruvate oxidation, pyruvate => acetyl-CoA (M00307)
Phosphatidylethanolamine (PE) biosynthesis, PA => PS => PE (M00093)
Nitrogen fixation, nitrogen => ammonia (M00175)
Arginine biosynthesis, ornithine => arginine (M00844)
Heme biosynthesis, archaea, siroheme => heme (M00847)
dTDP-L-Rha biosynthesis, Glc-1P => dTDP-L-Rha (M00793)
Glycogen biosynthesis, glucose-1P => glycogen/starch (M00854)
Lipoic acid biosynthesis, plants and bacteria, octanoyl-ACP => dihydrolipoyl-E2/H (M00881)
UDP-GlcNAc biosynthesis, prokaryotes, Fru-6P => UDP-GlcNAc (M00909)
Pyridoxal phosphate biosynthesis, R5P + glyceraldehyde-3P + glutamine => pyridoxal-P (M00916)
Thiamine salvage pathway, HMP/HET => TMP (M00899)
UDP-MurNAc biosynthesis, Fru-6P => UDP-MurNAc (M00995)
UDP-GlcA/GalA biosynthesis, UDP-Glc => UDP-GlcA => UDP-GalA (M00999)
UDP-ManNAcA biosynthesis, UDP-GlcNAc => UDP-ManNAcA (M01014)
GDP-Man biosynthesis, Man => GDP-Man (M01015)
GDP-Man biosynthesis, Fru-6P => GDP-Man (M01000)
GDP-D-Rha biosynthesis, GDP-Man => GDP-D-Rha (M01018)
